Glycine, serine, alanine, and threonine metabolism in Helicobacter pylori Hp H 28
Subsystem of AGORA2 Helicobacter pylori Hp H 28, a genome-scale metabolic model of Helicobacter pylori Hp H 28, version 2.01. It holds 14 reactions and 14 genes.
Reactions are grouped by the subsystem they have in other AGORA2 strains.

- O-Acetyl-L-serine + Pyrazole <=> Acetate + beta-Pyrazol-1-ylalanine + proton in the cytoplasm. O3-acetyl-L-serine:pyrazole 1-(2-amino-2-carboxyethyl)transferase, encoded by WP_000858147.1.
- L-aspartate + ATP => 4-Phospho-L-aspartate + ADP in the cytoplasm. aspartate kinase, irreversible, encoded by 992041.3.255.peg.
- L-Aspartate 4-semialdehyde + Nicotinamide adenine dinucleotide phosphate + hydrogenphosphate <=> 4-Phospho-L-aspartate + proton + Nicotinamide adenine dinucleotide phosphate - reduced in the cytoplasm. aspartate-semialdehyde dehydrogenase (EC 1.2.1.11), encoded by 992041.3.218_2.peg.
- Choline + Nicotinamide adenine dinucleotide => betaine aldehyde + proton + Nicotinamide adenine dinucleotide - reduced in the cytoplasm. choline dehydrogenase (EC 1.1.1.-, 1.1.1.1), encoded by AYS28_RS06480.
- L-homoserine + Nicotinamide adenine dinucleotide <=> L-Aspartate 4-semialdehyde + proton + Nicotinamide adenine dinucleotide - reduced in the cytoplasm. homoserine dehydrogenase (NADH) (EC 1.1.1.3), encoded by 992041.3.923.peg.
- L-homoserine + Nicotinamide adenine dinucleotide phosphate <=> L-Aspartate 4-semialdehyde + proton + Nicotinamide adenine dinucleotide phosphate - reduced in the cytoplasm. homoserine dehydrogenase (NADPH) (EC 1.1.1.3), encoded by 992041.3.923.peg.
- ATP + L-homoserine => ADP + proton + O-phosphonato-L-homoserine(2-) in the cytoplasm. homoserine kinase (EC 2.7.1.39), encoded by 992041.3.1056_6.peg.
- Water + O-phosphonato-L-homoserine(2-) => hydrogenphosphate + L-threonine in the cytoplasm. Threonine Synthase (EC 4.2.3.1), encoded by 992041.3.195.peg.
- Water + proton + O-Carbamoyl-L-serine <=> Carbon dioxide + 2 Ammonium + Pyruvate in the cytoplasm. O-carbamoyl-L-serine ammonia-lyase (decarboxylating; pyruvate-forming), encoded by WP_000146028.1.
- 3-Phospho-D-glycerate + Nicotinamide adenine dinucleotide <=> 3-phosphonatooxypyruvate(3-) + proton + Nicotinamide adenine dinucleotide - reduced in the cytoplasm. 3-Phospho-D-glycerateNAD+ 2-oxidoreductase (EC 1.1.1.95), encoded by 992041.3.193.peg or 992041.3.587.peg.
- 3-phosphonatooxypyruvate(3-) + L-glutamate => 2-Oxoglutarate + O-Phospho-L-serine in the cytoplasm. Phosphoserine Transaminase (EC 2.6.1.52), encoded by 992041.3.832_2.peg.
- Water + O-Phospho-L-serine => hydrogenphosphate + L-serine in the cytoplasm. Phosphoserine Phosphatase (L-Serine) (EC 3.1.3.3), encoded by 992041.3.745_4.peg.
- Hydrogen sulfide + L-serine => L-cysteine + Water in the cytoplasm. L-Serine hydro-lyase (adding homocysteine), encoded by AYS28_RS01025.
- L-serine + 5,6,7,8-Tetrahydrofolate <=> Glycine + Water + 5,10-Methylenetetrahydrofolate in the cytoplasm. Glycine Hydroxymethyltransferase, Reversible (EC 2.1.2.1), encoded by 992041.3.429.peg.

Genes: WP_000858147.1, 992041.3.218_2.peg, 992041.3.255.peg, AYS28_RS06480, AYS28_RS01025, 992041.3.429.peg, 992041.3.923.peg, 992041.3.1056_6.peg, WP_000146028.1, 992041.3.193.peg, 992041.3.587.peg, 992041.3.832_2.peg, 992041.3.745_4.peg, 992041.3.195.peg